Glycine, serine and threonine metabolism - Yersinia pestis D182038
KEGG pathway ypx00260
Organism: Yersinia pestis D182038 (Prokaryotes > Bacteria > Enterobacteria > Yersinia)
Derived from the reference map by orthology, which does not show that the pathway is active here.
Class: Metabolism > Amino acid metabolism

Threonine biosynthesis, aspartate => homoserine => threonine (module M00018, complete in this genome)
1) L-Aspartate => 4-Phospho-L-aspartate. ATP + L-Aspartate <=> ADP + 4-Phospho-L-aspartate (R00480, EC 2.7.2.4). Catalysed by aspartate kinase: lysC (YPD8_3270); bifunctional aspartokinase / homoserine dehydrogenase 1: YPD8_0399; bifunctional aspartokinase / homoserine dehydrogenase 2: metL (YPD8_0102).
2) 4-Phospho-L-aspartate => L-Aspartate 4-semialdehyde. L-Aspartate 4-semialdehyde + Orthophosphate + NADP+ <=> 4-Phospho-L-aspartate + NADPH + H+ (R02291, EC 1.2.1.11). Catalysed by aspartate-semialdehyde dehydrogenase: asd (YPD8_3476).
3) L-Aspartate 4-semialdehyde <=> L-Homoserine. L-Homoserine + NAD+ <=> L-Aspartate 4-semialdehyde + NADH + H+ (R01773, EC 1.1.1.3). Catalysed by bifunctional aspartokinase / homoserine dehydrogenase 1: YPD8_0399; bifunctional aspartokinase / homoserine dehydrogenase 2: metL. Alternatively: L-Homoserine + NADP+ <=> L-Aspartate 4-semialdehyde + NADPH + H+ (R01775, EC 1.1.1.3). Catalysed by bifunctional aspartokinase / homoserine dehydrogenase 1: YPD8_0399; bifunctional aspartokinase / homoserine dehydrogenase 2: metL.
4) L-Homoserine => O-Phospho-L-homoserine. ATP + L-Homoserine <=> ADP + O-Phospho-L-homoserine (R01771, EC 2.7.1.39). Catalysed by homoserine kinase: thrB (YPD8_0400).
5) O-Phospho-L-homoserine => L-Threonine. O-Phospho-L-homoserine + H2O <=> L-Threonine + Orthophosphate (R01466, EC 4.2.3.1). Catalysed by threonine synthase: thrC (YPD8_0401).

Serine biosynthesis, glycerate-3P => serine (module M00020, complete in this genome)
1) 3-Phospho-D-glycerate <=> 3-Phosphonooxypyruvate. 3-Phospho-D-glycerate + NAD+ <=> 3-Phosphonooxypyruvate + NADH + H+ (R01513, EC 1.1.1.95). Catalysed by D-3-phosphoglycerate dehydrogenase / 2-oxoglutarate reductase: serA (YPD8_0762), YPD8_1007.
2) 3-Phosphonooxypyruvate <=> O-Phospho-L-serine. O-Phospho-L-serine + 2-Oxoglutarate <=> 3-Phosphonooxypyruvate + L-Glutamate (R04173, EC 2.6.1.52). Catalysed by phosphoserine aminotransferase: YPD8_0913.
3) O-Phospho-L-serine => L-Serine. O-Phospho-L-serine + H2O <=> L-Serine + Orthophosphate (R00582, EC 3.1.3.3). Catalysed by phosphoserine phosphatase: serB (YPD8_0382).

Betaine biosynthesis, choline => betaine (module M00555, complete in this genome)
1) Choline => Betaine aldehyde. Choline + Acceptor <=> Betaine aldehyde + Reduced acceptor (R01025, EC 1.1.99.1). Catalysed by choline dehydrogenase: betA (YPD8_1113).
2) Betaine aldehyde => Betaine. Betaine aldehyde + NAD+ + H2O <=> Betaine + NADH + 2 H+ (R02565, EC 1.2.1.8). Catalysed by betaine-aldehyde dehydrogenase: betB (YPD8_1112). Alternatively: Betaine aldehyde + NADP+ + H2O <=> Betaine + NADPH + 2 H+ (R02566, EC 1.2.1.8). Catalysed by betaine-aldehyde dehydrogenase: betB.

Glycine cleavage system (module M00621, complete in this genome)
1) Glycine + Lipoylprotein <=> [Protein]-S8-aminomethyldihydrolipoyllysine + CO2 (R03425, EC 1.4.4.2). Catalysed by glycine cleavage system P protein (glycine dehydrogenase): gcvP (YPD8_0771).
2) [Protein]-S8-aminomethyldihydrolipoyllysine + Tetrahydrofolate <=> Dihydrolipoylprotein + 5,10-Methylenetetrahydrofolate + Ammonia (R04125, EC 2.1.2.10). Catalysed by glycine cleavage system T protein (aminomethyltransferase): gcvT (YPD8_0769).
3) Dihydrolipoylprotein => Lipoylprotein. Dihydrolipoylprotein + NAD+ <=> Lipoylprotein + NADH + H+ (R03815, EC 1.8.1.4). Catalysed by dihydrolipoyl dehydrogenase: YPD8_3453, YPD8_3001.
4) From the substrate of step 2: Glycine + Tetrahydrofolate => Ammonia + 5,10-Methylenetetrahydrofolate. Glycine + Tetrahydrofolate + NAD+ <=> 5,10-Methylenetetrahydrofolate + Ammonia + CO2 + NADH + H+ (R01221, EC 1.4.1.27). Catalysed by glycine cleavage system P protein (glycine dehydrogenase): gcvP; dihydrolipoyl dehydrogenase: YPD8_3453, YPD8_3001; glycine cleavage system T protein (aminomethyltransferase): gcvT; glycine cleavage system H protein: gcsH (YPD8_0770).

Further reactions
Glycine <=> L-Serine. 5,10-Methylenetetrahydrofolate + Glycine + H2O <=> Tetrahydrofolate + L-Serine (R00945, EC 2.1.2.1). Catalysed by glycine hydroxymethyltransferase: glyA (YPD8_2404).
L-Serine => Pyruvate. L-Serine <=> Pyruvate + Ammonia (R00220, EC 4.3.1.17, 4.3.1.19). Catalysed by L-serine dehydratase: YPD8_1985; threonine dehydratase: ilvA (YPD8_3434), YPD8_3607.
L-2,4-Diaminobutanoate => 1,3-Diaminopropane. L-2,4-Diaminobutanoate <=> 1,3-Diaminopropane + CO2 (R07650, EC 4.1.1.86). Catalysed by L-2,4-diaminobutyrate decarboxylase: YPD8_1588.
L-Threonine <=> Glycine. L-Threonine <=> Glycine + Acetaldehyde (R00751, EC 4.1.2.48). Catalysed by threonine aldolase: ltaA (YPD8_0943).
Glycine <=> L-2-Amino-3-oxobutanoic acid. Acetyl-CoA + Glycine <=> CoA + L-2-Amino-3-oxobutanoic acid (R00371, EC 2.3.1.29). Catalysed by glycine C-acetyltransferase: kbl (YPD8_0057).
Glycine <=> L-Allothreonine. L-Allothreonine <=> Glycine + Acetaldehyde (R06171, EC 4.1.2.48). Catalysed by threonine aldolase: ltaA.
L-Threonine => 2-Oxobutanoate. L-Threonine <=> 2-Oxobutanoate + Ammonia (R00996, EC 4.3.1.19). Catalysed by threonine dehydratase: ilvA, YPD8_3607.
L-Threonine => L-2-Amino-3-oxobutanoic acid. L-Threonine + NAD+ <=> L-2-Amino-3-oxobutanoic acid + NADH + H+ (R01465, EC 1.1.1.103). Catalysed by threonine 3-dehydrogenase: tdh (YPD8_0058).
L-Serine <=> D-Serine (R00589, EC 5.1.1.10). Catalysed by amino-acid racemase: YPD8_2526; amino-acid racemase: alr (YPD8_2052).
L-Serine => Phosphatidylserine. CDP-diacylglycerol + L-Serine <=> CMP + Phosphatidylserine (R01800, EC 2.7.8.8). Catalysed by CDP-diacylglycerol---serine O-phosphatidyltransferase: YPD8_2860.
L-Serine => L-Tryptophan. L-Serine + Indoleglycerol phosphate <=> L-Tryptophan + D-Glyceraldehyde 3-phosphate + H2O (R02722, EC 4.2.1.20). Catalysed by tryptophan synthase alpha chain: trpA (YPD8_1324); tryptophan synthase beta chain: trpB (YPD8_1325).
D-Glycerate <=> Hydroxypyruvate. D-Glycerate + NAD+ <=> Hydroxypyruvate + NADH + H+ (R01388, EC 1.1.1.81). Catalysed by glyoxylate/hydroxypyruvate/2-ketogluconate reductase: YPD8_3596.
D-Glycerate <=> Hydroxypyruvate. D-Glycerate + NADP+ <=> Hydroxypyruvate + NADPH + H+ (R01392, EC 1.1.1.79, 1.1.1.81). Catalysed by glyoxylate/hydroxypyruvate/2-ketogluconate reductase: YPD8_3596.
D-Glycerate => 2-Phospho-D-glycerate. D-Glycerate + ATP <=> 2-Phospho-D-glycerate + ADP (R08572, EC 2.7.1.165). Catalysed by glycerate 2-kinase: glxK (YPD8_3505).
2-Phospho-D-glycerate <=> 3-Phospho-D-glycerate (R01518, EC 5.4.2.11, 5.4.2.12). Catalysed by 2,3-bisphosphoglycerate-dependent phosphoglycerate mutase: gpmA (YPD8_1141); 2,3-bisphosphoglycerate-independent phosphoglycerate mutase: YPD8_0062; 2,3-bisphosphoglycerate-dependent phosphoglycerate mutase: gpmB (YPD8_0395).

Modules complete in this genome
Serine biosynthesis, glycerate-3P => serine (M00020)
Threonine biosynthesis, aspartate => homoserine => threonine (M00018)
Betaine biosynthesis, choline => betaine (M00555)
Glycine cleavage system (M00621)
